Path2Models BMID000000141129: Nitrogen metabolism
Organism: Meiothermus silvanus (strain ATCC 700542 / DSM 9946 / VI-R2)
18 reactions and 31 genes.
The model assigns no subsystems; reactions are grouped by the KEGG pathway of their KEGG reaction, so a group may be only a fragment of its pathway. Arrows are two-way because the pipeline did not curate directions.

1. L-Glutamate:ammonia ligase (ADP-forming) (MNXR32767_i), EC 6.3.1.2
   H(+) + L-glutamine zwitterion + ADP + phosphate <-> NH4(+) + ATP + L-glutamate  (intracellular)
   Genes: Mesil_2490 or Mesil_3062 or Mesil_3286 or Mesil_3298 or MetaCyc_GJ9Q_3342_MONOMER or MetaCyc_GJ9Q_3111_MONOMER or MetaCyc_GJ9Q_2531_MONOMER

2. L-Glutamate:NADP+ oxidoreductase (transaminating) (MNXR31609_i), EC 1.4.1.13
   H(+) + 2-oxoglutarate + L-glutamine zwitterion + NADPH <-> NADP(+) + 2 L-glutamate  (intracellular)
   Genes: Mesil_1703 or Mesil_2109 or Mesil_1504 or Mesil_1505 or Mesil_3018

3. L-glutamate:NAD+ oxidoreductase (transaminating) (MNXR31608_i), EC 1.4.1.14
   H(+) + NADH(2-) + 2-oxoglutarate + L-glutamine zwitterion <-> NAD(+) + 2 L-glutamate  (intracellular)
   Genes: Mesil_1703 or Mesil_2109 or Mesil_1504 or Mesil_1505 or Mesil_3018

4. L-glutamate:NAD+ oxidoreductase (deaminating) (MNXR32818_i), EC 1.4.1.2, 1.4.1.3, 1.4.1.4
   H2O + NAD(+) + L-glutamate <-> H(+) + NADH(2-) + NH4(+) + 2-oxoglutarate  (intracellular)
   Genes: Mesil_1504 or Mesil_1505 or Mesil_1703 or Mesil_2109 or Mesil_3018

5. L-Glutamate:NADP+ oxidoreductase (deaminating) (MNXR33333_i), EC 1.4.1.13, 1.4.1.2, 1.4.1.3, 1.4.1.4
   H2O + NADP(+) + L-glutamate <-> H(+) + NH4(+) + 2-oxoglutarate + NADPH  (intracellular)
   Genes: Mesil_1504 or Mesil_1505 or Mesil_1703 or Mesil_2109 or Mesil_3018 or MetaCyc_GJ9Q_1530_MONOMER or MetaCyc_GJ9Q_1531_MONOMER

6. L-glutamate:ferredoxin oxidoreductase (transaminating) (MNXR35431_i), EC 1.4.7.1
   2 H(+) + 2 reduced ferredoxin + 2-oxoglutarate + L-glutamine zwitterion <-> 2 oxidized ferredoxin + 2 L-glutamate  (intracellular)
   Genes: MetaCyc_GJ9Q_1734_MONOMER

7. nitrite:ferredoxin oxidoreductase (MNXR7602_i), EC 1.7.7.2
   nitrite + 2 oxidized ferredoxin + H2O <-> 2 reduced ferredoxin + nitrate  (intracellular)
   Genes: Mesil_0247 or Mesil_0248 or Mesil_0249 or Mesil_0250

8. Ammonia:ferredoxin oxidoreductase (MNXR56716_i), EC 1.7.7.1
   7 H(+) + nitrite + 6 reduced ferredoxin <-> NH4(+) + 6 oxidized ferredoxin + 2 H2O  (intracellular)
   Genes: Mesil_1979 or Mesil_1980

9. ammonia:ferricytochrome-c oxidoreductase (MNXR16264_i), EC 1.7.2.2
   6 H(+) + nitrite + 6 ferrocytochrome c <-> NH4(+) + 2 H2O + 6 ferricytochrome c  (intracellular)
   Genes: Mesil_1979 or Mesil_1980

10. NIRBD-RXN.c (MNXR55793_i), EC 1.6.6.-, 1.7.1.4
   5 H(+) + 3 NADH(2-) + nitrite <-> NH4(+) + 2 H2O + 3 NAD(+)  (intracellular)
   Genes: Mesil_1979 or Mesil_1980

11. nitrite:NAD+ oxidoreductase (MNXR10236_i), EC 1.17.3.2, 1.7.1.1, 1.7.1.2
   H(+) + NADH(2-) + nitrate <-> nitrite + H2O + NAD(+)  (intracellular)
   Genes: Mesil_0247 or Mesil_0248 or Mesil_0249 or Mesil_0250

12. nitrite:acceptor oxidoreductase (MNXR56726_i), EC 1.7.99.4
   nitrite + H2O + an oxidized electron acceptor <-> nitrate + AH2  (intracellular)
   Genes: Mesil_0247 or Mesil_0248 or Mesil_0249 or Mesil_0250 or MetaCyc_GJ9Q_250_MONOMER or MetaCyc_GJ9Q_252_MONOMER or MetaCyc_GJ9Q_253_MONOMER or MetaCyc_GJ9Q_2168_MONOMER

13. nitrite:NADP+ oxidoreductase (MNXR6576_i), EC 1.7.1.1, 1.7.1.2, 1.7.1.3
   H(+) + nitrate + NADPH <-> nitrite + H2O + NADP(+)  (intracellular)
   Genes: Mesil_0247 or Mesil_0248 or Mesil_0249 or Mesil_0250

14. Nitrite reductase (NAD(P)H) (MNXR55794_i), EC 1.7.1.4
   5 H(+) + nitrite + 3 NADPH <-> NH4(+) + 2 H2O + 3 NADP(+)  (intracellular)
   Genes: Mesil_1979 or Mesil_1980

15. Formamide amidohydrolase (MNXR2273_i), EC 3.5.1.49
   formamide + H2O <-> NH4(+) + formate  (intracellular)
   Genes: MetaCyc_GJ9Q_2720_MONOMER

16. Carbon-dioxide:ammonia ligase (ADP-forming,carbamate-phosphorylating) (MNXR6370_i), EC 6.3.4.16
   3 H(+) + carbamoyl phosphate(2-) + 2 ADP + phosphate <-> CO(2) + NH4(+) + H2O + 2 ATP  (intracellular)
   Genes: MetaCyc_GJ9Q_2313_MONOMER

17. carbonate hydro-lyase (carbon-dioxide-forming) (MNXR2856_i), EC 1.6.5.4, 4.2.1.1
   H(+) + bicarbonate <-> CO(2) + H2O  (intracellular)
   Genes: Mesil_1874 or MetaCyc_GJ9Q_1911_MONOMER

18. Nitrile aminohydrolase (MNXR14622_i), EC 3.5.5.1, 3.5.5.2, 3.5.5.5, 3.5.5.7
   2 H2O + a nitrile <-> NH4(+) + fatty acid anion  (intracellular)
   Genes: MetaCyc_GJ9Q_278_MONOMER or MetaCyc_GJ9Q_1379_MONOMER

Genes: Mesil_1703, Mesil_2109, Mesil_1504, Mesil_1505, Mesil_3018, MetaCyc_GJ9Q_1530_MONOMER, MetaCyc_GJ9Q_1531_MONOMER, Mesil_2490, Mesil_3062, Mesil_3286, Mesil_3298, MetaCyc_GJ9Q_3342_MONOMER, MetaCyc_GJ9Q_3111_MONOMER, MetaCyc_GJ9Q_2531_MONOMER, Mesil_0247, Mesil_0248, Mesil_0249, Mesil_0250, MetaCyc_GJ9Q_250_MONOMER, MetaCyc_GJ9Q_252_MONOMER, MetaCyc_GJ9Q_253_MONOMER, MetaCyc_GJ9Q_2168_MONOMER, Mesil_1979, Mesil_1980, Mesil_1874, MetaCyc_GJ9Q_1911_MONOMER, MetaCyc_GJ9Q_2720_MONOMER, MetaCyc_GJ9Q_1734_MONOMER, MetaCyc_GJ9Q_2313_MONOMER, MetaCyc_GJ9Q_278_MONOMER, MetaCyc_GJ9Q_1379_MONOMER